One subsystem of AGORA2 Helicobacter pylori CPY1662, a genome-scale metabolic model of Helicobacter pylori CPY1662, version 2.01: 19 reactions and 8 genes.
Reactions are grouped by the subsystem they have in other AGORA2 strains.

reaction | equation | compartment | EC | gene rule | PMID
S-adenosylmethione:2-demthylmenaquinone methyltransferase (menaquinone 8) | 2-Demethylmenaquinone 8 + S-Adenosyl-L-methionine ⇌ S-Adenosyl-L-homocysteine + H+ + Menaquinone 8 | cytoplasm | - | 992015.3.1468.peg | -
Chorismate dehydratase | chorismate → 3-[(1-Carboxyvinyl)oxy]benzoate + H2O | cytoplasm | - | 992015.3.265.peg | -
Aminodeoxyfutalosine synthase | 3-[(1-Carboxyvinyl)oxy]benzoate + S-Adenosyl-L-methionine + H2O → 6-Amino-6-deoxyfutalosine + Bicarbonate + L-methionine | cytoplasm | - | 992015.3.138.peg | -
Aminodeoxyfutalosine deaminase | 6-Amino-6-deoxyfutalosine + H2O → Futalosinate + Ammonium | cytoplasm | - | 992015.3.130.peg | -
Futalosine hydrolase | Futalosinate + H2O → Dehypoxanthine futalosinate + Hypoxanthine | cytoplasm | - | 992015.3.130.peg | -
Dehypoxanthine futalosine:S-adenosyl-L-methionine oxidoreductase (cyclizing) | S-Adenosyl-L-methionine + Dehypoxanthine futalosinate → Cyclic dehypoxanthine futalosine + 5-Deoxyadenosine + H+ + L-methionine | cytoplasm | - | 992015.3.140.peg | -
1,4-dihydroxy-6-naphthoate synthase (predicted reaction) | Cyclic dehypoxanthine futalosine → 1,4-dihydroxy-6-naphthoate + D-Glyceraldehyde | cytoplasm | - | 992015.3.701.peg | -
1,4-dihydroxy-6-naphthoate octaprenyltransferase (predicted reaction) | 1,4-dihydroxy-6-naphthoate + H+ + all-trans-Octaprenyl diphosphate → 2-Demethylmenaquinol 8 + CO2 + Diphosphate | cytoplasm | - | 992015.3.65.peg or 992015.3.1110.peg | -
S-adenosylmethione:2-demthylmenaquinole methyltransferase (menaquinone 8) | 2-Demethylmenaquinol 8 + S-Adenosyl-L-methionine → S-Adenosyl-L-homocysteine + H+ + Menaquinol 8 | cytoplasm | 2.1.1.163 | - | -
Aminodeoxyfutalosine nucleosidase | 6-Amino-6-deoxyfutalosine + H2O → Adenine + Dehypoxanthine futalosinate + H+ | cytoplasm | - | 992015.3.130.peg | -
Chorismate pyruvate lyase | chorismate → 4-hydroxybenzoate + Pyruvate | cytoplasm | 4.1.3.40 | - | -
Hydroxybenzoate octaprenyltransferase | 4-hydroxybenzoate + all-trans-Octaprenyl diphosphate → 3-Octaprenyl-4-hydroxybenzoate + Diphosphate | cytoplasm | 2.5.1.39 | - | -
Octaprenyl-hydroxybenzoate decarboxylase | 3-Octaprenyl-4-hydroxybenzoate + H+ → 2-Octaprenylphenol + CO2 | cytoplasm | 4.1.1.- | - | -
2-Octaprenylphenol hydroxylase (anaerobic) | 2-Octaprenylphenol + 2 ATP + 3 H2O + NAD+ → 2-Octaprenyl-6-hydroxyphenol + 2 ADP + 3 H+ + NADH + 2 phosphate | cytoplasm | - | - | -
2-octaprenyl-6-hydroxyphenol methylase | 2-Octaprenyl-6-hydroxyphenol + S-Adenosyl-L-methionine → 2-Octaprenyl-6-methoxyphenol + S-Adenosyl-L-homocysteine + H+ | cytoplasm | 2.1.1.222, 2.1.1.64 | - | -
2-octaprenyl-6-methoxyphenol hydroxylase (anaerobic) | 2-Octaprenyl-6-methoxyphenol + 2 ATP + 3 H2O + NAD+ → 2-Octaprenyl-6-methoxy-1,4-benzoquinol + 2 ADP + 3 H+ + NADH + 2 phosphate | cytoplasm | 1.14.13.- | - | -
2-Octaprenyl-6-methoxy-benzoquinol methylase | 2-Octaprenyl-6-methoxy-1,4-benzoquinol + S-Adenosyl-L-methionine → 2-Octaprenyl-3-methyl-6-methoxy- 1,4-benzoquinol + S-Adenosyl-L-homocysteine + H+ | cytoplasm | 2.1.1.201 | - | -
2-Octaprenyl-3-methyl-6-methoxy-1,4-benzoquinol hydroxylase (anaerobic) | 2-Octaprenyl-3-methyl-6-methoxy- 1,4-benzoquinol + 2 ATP + 3 H2O + NAD+ → 2-Octaprenyl-3-methyl-5-hydroxy-6-methoxy-1,4-benzoquinol + 2 ADP + 3 H+ + NADH + 2 phosphate | cytoplasm | 1.14.13.- | - | -
3-Dimethylubiquinonol 3-methyltransferase | 2-Octaprenyl-3-methyl-5-hydroxy-6-methoxy-1,4-benzoquinol + S-Adenosyl-L-methionine → S-Adenosyl-L-homocysteine + H+ + Ubiquinol-8 | cytoplasm | 2.1.1.64 | - | -

Subsystem: Ubiquinone and other terpenoid-quinone biosynthesis